Path2Models BMID000000142546: Aflatoxin biosynthesis
Organism: Rhodospirillum rubrum F11
1 reaction and 4 genes.
The model assigns no subsystems; reactions are grouped by the KEGG pathway of their KEGG reaction, so a group may be only a fragment of its pathway. Arrows are two-way because the pipeline did not curate directions.

1. Acetyl-CoA:carbon-dioxide ligase (ADP-forming) (MNXR358_i), EC 6.4.1.2
   H(+) + malonyl-CoA(5-) + ADP + phosphate <=> acetyl-CoA(4-) + ATP + bicarbonate  (intracellular)
   Genes: F11_01095 or F11_12505 or F11_12510 or F11_17575
   KEGG R00742

Genes: F11_01095, F11_12505, F11_12510, F11_17575